2016_01_18_meoh_models (marichards/methanococcus): genome-scale metabolic model of an organism or community that the file does not name
File 2016_01_18_meoh_models.mat in the GitHub repository marichards/methanococcus.
M_maripaludis_probanno.xml

The model has 663 reactions, 686 metabolites and 526 genes. Metabolites by compartment: cytosol 635, extracellular space 51.

Subsystems (reactions, genes):
- Exchange: 54, 0
- Transport: 44, 71
- Reactions with no subsystem: 38, 27
- Glycerolipid and Glycerophospholipid Metabolism (Bacteria): 30, 5
- Coenzyme B12 Biosynthesis: 27, 19
- Protein Degradation: 19, 2
- Coenzyme B Biosynthesis: 17, 4
- Methanogenesis: 14, 100
- Amino Acid Biosynthesis: 13, 10
- Fatty Acid Biosynthesis: 13, 1
- De Novo Purine Biosynthesis: 12, 12
- Glycolysis and Gluconeogenesis: 12, 9
- Methionine Biosynthesis: 10, 7
- Histidine Biosynthesis: 10, 12
- Teichoic and Lipoteichoic Acids Biosynthesis: 10, 1
- Unsaturated Fatty Acid Biosynthesis; Biotin Biosynthesis: 10, 1
- Arginine Biosynthesis: 9, 8
- Chorismate Synthesis: 9, 8
- NAD/NADP Cofactor Biosynthesis: 9, 6
- Purine Conversions: 9, 6
- Coenzyme A Biosynthesis: 9, 7
- Pyrimidine Conversions: 9, 7
- Tetrahydromethanopterin Biosynthesis: 9, 5
- Coenzyme F420 Biosynthesis: 9, 7
- Methylglyoxal Metabolism: 9, 3
- Riboflavin, FMN, and FAD Metabolism: 8, 4
- Branched Chain Amino Acid Biosynthesis: 8, 6
- Heme and Siroheme Biosynthesis: 8, 9
- Tryptophan Synthesis: 8, 7
- Purine Conversions; Pyrimidine Conversions: 8, 1
- De Novo Pyrimidine Synthesis: 7, 11
- Lysine Biosynthesis DAP Pathway: 7, 6
- Isoprenoid Biosynthesis; Archaeal Lipids: 7, 6
- Menaquinone and Phylloquinone Biosynthesis: 7, 0
- Peptidoglycan Biosynthesis: 6, 4
- Folate Biosynthesis: 6, 3
- Archaeal Lipids: 6, 4
- Thiamin Biosynthesis: 6, 4
- Selenocysteine metabolism: 6, 4
- Coenzyme M Biosynthesis: 5, 5
- Coenzyme A Biosynthesis; Branched Chain Amino Acid Biosynthesis: 5, 2
- Coenzyme F430 Biosynthesis: 5, 0
- Pentose Phosphate Pathway: 4, 4
- Ribonucleotide Reduction: 4, 1
- Methionine Salvage: 4, 4
- Biotin Biosynthesis: 4, 4
- TCA Cycle: 4, 9
- Polyprenyl Diphosphate Biosynthesis: 4, 1
- Glutamine/Glutamate/Aspartate/Asparagine Biosynthesis: 3, 5
- Protein Acetylation and Deacetylation in Bacteria: 3, 1
- Sialic Acid Metabolism: 3, 3
- Ubiquionine Biosynthesis: 3, 2
- Polyamine Metabolism: 2, 2
- Threonine and Homoserine Biosynthesis: 2, 1
- N-Linked Glycosylation in Bacteria: 2, 1
- Phenylalanine and Tyrosine Branches from Chorismate: 2, 3
- Branched Chain Amino Acid Degradation Regulons: 2, 2
- Pyruvate Metabolism II: Acetyl-CoA, Acetogenesis from Pyruvate: 2, 2
- dTDP-Rhamnose Synthesis: 2, 2
- Threonine Degradation; Glycine Biosynthesis: 2, 0
- KDO2-Lipid A Biosynthesis: 2, 2
- Glutathione Biosynthesis: 2, 2
- Glycolysis: 2, 1
- Glycolate, Glyoxylate Interconversions: 2, 0
- Purine conversions: 2, 1
- Protocatechuate branch of beta-ketoadipate pathway: 1, 2
- Glyoxylate Bypass: 1, 1
- Lysine Degradation: 1, 1
- Serine Biosynthesis: 1, 2
- Selenocysteine Metabolism: 1, 1
- Creatine and Creatinine Degradation: 1, 1
- Ribosome LSU (Bacteria): 1, 18
- Acetoin, Butanediol Metabolism: 1, 1
- Formaldehyde Assimilation: Ribulose Monophosphate Pathway: 1, 1
- DNA-Replication: 1, 7
- Alanine Biosynthesis: 1, 1
- Folate Biosynthesis; Pentose Phosphate Pathway: 1, 1
- Valine, Leucine, and Isoleucine Biosynthesis: 1, 1
- Pyridoxin(Vitamin B6) Biosynthesis: 1, 2
- tRNA Modification (Bacteria); rRNA Modification (Bacteria): 1, 1
- Glycine Reductase, Sarcosine Reductase, and Betaine Reductase: 1, 2
- Branched Chain Amino Acid Biosynthesis; Acetoin, Butanediol Metabolism: 1, 2
- tRNA Modification (Bacteria): 1, 2
- Nitrogen Fixation: 1, 6
- Methionine Degradation: 1, 2
- Pyruvate Alanine Serine Interconversions: 1, 1
- Sphingolipid Biosynthesis; Biotin Biosynthesis: 1, 1
- Pentose Phosphate Pathway; De Novo Purine Biosynthesis: 1, 1
- Pyruvate:Ferredoxin Oxidoreductase: 1, 6
- Sucrose Metabolism; Teichuronic Acid Biosynthesis: 1, 1
- tRNA Aminoacylation; Heme and Siroheme Biosynthesis: 1, 1
- cAMP Signaling in Bacteria; Purine Conversions: 1, 1
- Folate Biosynthesis; Tryptophan Synthesis: 1, 1
- L-Fucose Utilization: 1, 1
- HMG CoA Synthesis: 1, 1
- Histidine Biosynthesis; Purine Conversions: 1, 1
- cAMP Signaling in Bacteria: 1, 2
- Methionine Biosynthesis/Degradation: 1, 1
- Lysine Biosynthesis DAP Pathway; Threonine and Homoserine Biosynthesis: 1, 1
- Branched Chain Amino Acid Synthesis; Acetoin, Butanediol Metabolism: 1, 2
- Peptidoglycan Biosynthesis; Amino Acid Biosynthesis: 1, 1
- Glycolysis and Gluconeogenesis; Theronine and Homoserine Biosynthesis: 1, 3
- Glycogen Metabolism: 1, 1
- Thioredoxin-disulfide Reductase; Pyrimidine Conversions: 1, 1
- Sucrose Metabolism: 1, 1
- Peptide Methionine Sufoxide Reductase: 1, 1
- Lysine Biosynthesis; Threonine and Homoserine Biosynthesis: 1, 1
- Glycine and Serine Utilization: 1, 1
- Isoprenoid Biosynthesis: 1, 1
- Mannose Metabolism: 1, 2
- Succinate Dehydrogenase: 1, 2
- Coenzyme B12 Synthesis: 1, 1
- Glycine and Serine Utilization; Serine Biosynthesis: 1, 2
- HPr Catabolite Repression System: 1, 1
- Polyamine Metabnolism; Arginine and Ornithine Degradation: 1, 1
- Non-Growth Associated Maintenance: 1, 0
- Hydroxyaromatic Decarboxylase Family: 1, 2
- Sulfate Assimilation: 1, 1
- Glycine and Serine Utilization; Serine Biosynthesis; Pyridoxin Biosynthesis: 1, 1
- Glutathione: Biosynthesis and gamma-Glutamyl Cycle: 1, 0
- Chorismate Synthesis; Phenylalanine Synthesis: 1, 0
- CO2 Uptake, Carboxysome: 1, 2
- LOS Core Oligosaccharide Biosynthesis: 1, 3
- Inorganic Sulfur Assimilation: 1, 0
- Glycine and Serine Utilization; Threonine Degradation; Glycine Biosynthesis: 1, 1
- Polyamine Metabolism; Arginine and Ornithine Degradation: 1, 0
- Glutathione: Redox Cycle: 1, 1
- LOS core oligosaccharide biosynthesis: 1, 1
- Triacylglycerol Metabolism: 1, 1
- Coenzyme B12 Biosynthesis; Heme and Siroheme Biosynthesis: 1, 1
- Threonine Degradation; Arginine and Ornithine Degradation: 1, 0
- Pyruvate Metabolism I: Anaplerotic Reactions, PEP: 1, 2
- Formate Hydrogenase: 1, 1
- Arginine and Ornithine Degradation: 1, 1
- Sulfur Assimilation: 1, 1
- Serine-Glyoxylate Cycle: 1, 0
- Methanofuran Biosynthesis: 1, 1
- Archaellin Synthesis: 1, 1
- Exchange and demand reactions: 1, 0

Biomass reaction GramNegativeBiomass auto biomass: 0.246697 L-Arginine + 0.127801 L-Methionine + 168.416 H2O + 0.427934 L-Alanine + 0.00309647 Mg + 168.416 ATP + 0.200831 L-Aspartate + 0.285438 L-Lysine + 0.179456 L-Serine + 0.00309647 Fe2+ + 0.00309647 Putrescine + 0.00309647 Spermidine + 0.0214393 TTP + 0.00309647 K+ + Protein biosynthesis + 0.0908319 UTP + 0.120677 L-Tyrosine + DNA replication + 0.00309647 Co2+ + 0.200831 L-Asparagine + 0.0472019 L-Tryptophan + 0.0106076 dCTP + 0.00309647 Pyridoxal phosphate + 0.00309647 TPP + RNA transcription + 0.154519 L-Phenylalanine + 0.00309647 Cl- + 0.352233 L-Valine + 0.00309647 fe3 + 0.00309647 Ca2+ => 168.416 H+ + 168.416 Phosphate + 168.416 ADP + 0.484612 PPi + Biomass